One subsystem of SRR9221899.asm1 (Gibbons-Lab/2021_microbiome_course_data), a genome-scale metabolic model of an organism or community that the file does not name: 4 reactions and 5 genes.
The model file names no subsystems; reactions are grouped by the subsystem or pathway that their identifiers have in BiGG, VMH, KEGG or MetaCyc, so a group may be only a fragment of its pathway.

1. Dihydrodipicolinate reductase (NADH) reversible, EC 1.3.1.26
   2,3-Dihydrodipicolinate + H+ + NADH → NAD+ + 2,3,4,5-Tetrahydrodipicolinate  (cytosol)
   Genes: k79_35_99

2. L-2,3,4,5-tetrahydrodipicolinate N2-acetyltransferase, EC 2.3.1.-, 2.3.1.89
   Acetyl-CoA + H2O + 2,3,4,5-Tetrahydrodipicolinate ⇌ CoA + N-Acetyl-L-2-amino-6-oxopimelate  (cytosol)
   Genes: k79_35_100

3. E N-acetyl-L,L-diaminopimelate aminotransferase, EC 2.6.1.-
   L-Glutamate + N-Acetyl-L-2-amino-6-oxopimelate ⇌ 2-Oxoglutarate + N6-Acetyl-LL-2,6-diaminoheptanedioate  (cytosol)
   Genes: k79_59_110

4. N-acetyl-L,L-diaminopimelate deacetylase, EC 3.5.1.47
   H2O + N6-Acetyl-LL-2,6-diaminoheptanedioate ⇌ LL-2,6-Diaminoheptanedioate + Acetate  (cytosol)
   Genes: k79_18_3 or k79_43_62

Subsystem: Lysine biosynthesis